NAD/NADH phosphorylation and dephosphorylation in Fragaria vesca
Subsystem of Fragaria_vesca_SEED_model (dengxiao01/model_contorl), a genome-scale metabolic model of Fragaria vesca. It holds 3 reactions and 2 genes.
The model file names no subsystems; reactions are grouped by the subsystem or pathway that their identifiers have in BiGG, VMH, KEGG or MetaCyc, so a group may be only a fragment of its pathway.

1. ATP:NADH 2'-phosphotransferase, EC 2.7.1.86
   ATP + NADH → NADPH + ADP + H+  (cytosol_0)
   Genes: mrna14798.1-v1.0-hybrid or mrna27340.1-v1.0-hybrid

2. ATP:NADH 2'-phosphotransferase, EC 2.7.1.86
   ATP + NADH → NADPH + ADP + H+  (peroxisome_0)
   Genes: mrna14798.1-v1.0-hybrid or mrna27340.1-v1.0-hybrid

3. RXN-7703, EC 3.1.3.-
   H2O + NADPH ⇌ NADH + Phosphate  (cytosol_0)
   Genes: unknown gene

Genes: mrna14798.1-v1.0-hybrid, mrna27340.1-v1.0-hybrid